GCA_006742065.1 (dienerlab/2026_strain_course): pentachlorophenol degradation
Organism: an organism or community that the file does not name
3 reactions and 1 gene.

- H+ + NADH + Maleylacetate => NAD + 3-Oxoadipate in the cytosol. 3-oxoadipate:NAD+ oxidoreductase (EC 1.3.1.32), encoded by AP019716_1_2358. KEGG R02988; MetaNetX MNXR107871.
- H+ + NADPH + Maleylacetate => NADP + 3-Oxoadipate in the cytosol. 3-oxoadipate:NADP+ oxidoreductase (EC 1.3.1.32), encoded by AP019716_1_2358. KEGG R02989; MetaNetX MNXR107872.
- H+ + NADH + 5-Methylmaleylacetate => NAD + 2-Methyl-3-oxoadipate in the cytosol. maleylacetate reductase (EC 1.3.1.32), encoded by AP019716_1_2358.